Phycisphaera-mikurensis (paromita98/RECONSTRUCTION-OF-GENOME-SCALE-METABOLIC-MODEL): PWY-8404
Organism: Phycisphaera mikurensis
23 reactions and 7 genes.

reaction | equation | compartment | EC | gene rule | PMID
rxn00459_c0: 2-phospho-D-glycerate hydro-lyase (phosphoenolpyruvate-forming) | 2-Phospho-D-glycerate <-> H2O + Phosphoenolpyruvate | cytosol | 4.2.1.11 | NC_017080_1_2727049_2725772 | -
rxn00148_c0: ATP:pyruvate 2-O-phosphotransferase | H+ + ADP + Phosphoenolpyruvate -> Pyruvate + ATP | cytosol | 2.7.1.40 | NC_017080_1_3046863_3045391 | -
rxn00304_c0: GTP:pyruvate 2-O-phosphotransferase | H+ + Phosphoenolpyruvate + GDP -> Pyruvate + GTP | cytosol | 2.7.1.40 | NC_017080_1_3046863_3045391 | -
rxn00411_c0: CTP:pyruvate 2-O-phosphotransferase | H+ + Phosphoenolpyruvate + CDP -> Pyruvate + CTP | cytosol | 2.7.1.40 | NC_017080_1_3046863_3045391 | -
rxn00460_c0: UTP:pyruvate 2-O-phosphotransferase | H+ + UDP + Phosphoenolpyruvate -> Pyruvate + UTP | cytosol | 2.7.1.40 | NC_017080_1_3046863_3045391 | -
rxn00517_c0: ITP:pyruvate 2-O-phosphotransferase | H+ + Phosphoenolpyruvate + IDP -> Pyruvate + ITP | cytosol | 2.7.1.40 | NC_017080_1_3046863_3045391 | -
rxn00840_c0: dATP:pyruvate 2-O-phosphotransferase | H+ + Phosphoenolpyruvate + dADP -> Pyruvate + dATP | cytosol | 2.7.1.40 | NC_017080_1_3046863_3045391 | -
rxn01354_c0: dGTP:pyruvate 2-O-phosphotransferase | H+ + Phosphoenolpyruvate + dGDP -> Pyruvate + dGTP | cytosol | 2.7.1.40 | NC_017080_1_3046863_3045391 | -
rxn01667_c0: NTP:pyruvate O2-phosphotransferase | H+ + Phosphoenolpyruvate + NDP -> Pyruvate + NTP | cytosol | 2.7.1.40 | NC_017080_1_3046863_3045391 | -
rxn00627_c0: ATP:D-fructose 1-phosphotransferase | ATP + D-Fructose -> H+ + ADP + D-fructose-1-phosphate | cytosol | 2.7.1.3 | - | -
rxn01870_c0: D-Fructose 1-phosphate D-glyceraldehyde-3-phosphate-lyase | D-fructose-1-phosphate <-> Glycerone-phosphate + D-Glyceraldehyde | cytosol | 4.1.2.13, 4.1.2.7 | NC_017080_1_3485669_3484695 | -
rxn00747_c0: D-glyceraldehyde-3-phosphate aldose-ketose-isomerase | Glyceraldehyde3-phosphate <-> Glycerone-phosphate | cytosol | 5.3.1.1 | NC_017080_1_574546_573803 | -
rxn00786_c0: D-fructose-1,6-bisphosphate D-glyceraldehyde-3-phosphate-lyase (glycerone-phosphate-forming) | D-fructose-1,6-bisphosphate <-> Glycerone-phosphate + Glyceraldehyde3-phosphate | cytosol | 4.1.2.13, 4.1.2.7 | NC_017080_1_3485669_3484695 | -
rxn01334_c0: Sedoheptulose 1,7-bisphosphate D-glyceraldehyde-3-phosphate-lyase | Sedoheptulose 1,7-bisphosphate <-> Glycerone-phosphate + D-Erythrose4-phosphate | cytosol | 4.1.2.13, 4.1.2.7 | NC_017080_1_3485669_3484695 | -
rxn15116_c0: beta-D-fructose-1,6-bisphosphate D-glyceraldehyde-3-phosphate-lyase (glycerone-phosphate-forming) | 1,6-di-O-phosphonato-beta-D-fructofuranose <-> Glycerone-phosphate + Glyceraldehyde3-phosphate | cytosol | 4.1.2.13, 4.1.2.7 | NC_017080_1_3485669_3484695 | -
rxn00781_c0: D-Glyceraldehyde-3-phosphate:NAD+ oxidoreductase(phosphorylating) | Phosphate + NAD + Glyceraldehyde3-phosphate <-> H+ + NADH + 1,3-Bisphospho-D-glycerate | cytosol | 1.2.1.12 | NC_017080_1_2274979_2276004 | -
rxn01100_c0: ATP:3-phospho-D-glycerate 1-phosphotransferase | ATP + 3-Phosphoglycerate <-> ADP + 1,3-Bisphospho-D-glycerate | cytosol | 2.7.2.3 | NC_017080_1_1474705_1475892 | -
rxn00780_c0: ATP:D-glyceraldehyde 3-phosphotransferase | ATP + D-Glyceraldehyde -> H+ + ADP + Glyceraldehyde3-phosphate | cytosol | 2.7.1.28 | - | -
rxn01104_c0: 2,3-bisphospho-D-glycerate 2-phosphohydrolase | H2O + DPG -> 2 H+ + Phosphate + 3-Phosphoglycerate | cytosol | 5.4.2.11, 3.1.3.13 | - | -
rxn01106_c0: 2-Phospho-D-glycerate 2,3-phosphomutase | 2-Phospho-D-glycerate <-> 3-Phosphoglycerate | cytosol | 5.4.2.12 | NC_017080_1_1765410_1767032 | -
rxn02703_c0: ATP:sedoheptulose 1-phosphotransferase | ATP + Volemulose -> ADP + Sedoheptulose 1-phosphate | cytosol | 2.7.1.3 | - | -
rxn02936_c0: 3-Phospho-D-erythronate hydro-lyase | 3-Phospho-D-erythronate <-> H2O + Phosphoenol-4-deoxy-3-tetrulosonate | cytosol | 4.2.1.11 | NC_017080_1_2727049_2725772 | -
rxn15430_c0: ATP:sedoheptulose 1-phosphotransferase | ATP + beta-D-Sedoheptulose -> ADP + Sedoheptulose 1-phosphate | cytosol | 2.7.1.3 | - | -

Genes: NC_017080_1_3046863_3045391, NC_017080_1_2727049_2725772, NC_017080_1_574546_573803, NC_017080_1_2274979_2276004, NC_017080_1_3485669_3484695, NC_017080_1_1474705_1475892, NC_017080_1_1765410_1767032